SRR9222477.asm1 (Gibbons-Lab/2021_microbiome_course_data): Pyrimidine metabolism
Organism: an organism or community that the file does not name
20 reactions and 6 genes.
The model file names no subsystems; reactions are grouped by the subsystem or pathway that their identifiers have in BiGG, VMH, KEGG or MetaCyc, so a group may be only a fragment of its pathway.

1. DATP:cytidine 5'-phosphotransferase (DATCY), EC 2.7.1.48
   Cytidine + DATP → CMP + DADP + H+  (cytosol)
   Genes: k141_53_311
   KEGG R01548; MetaNetX MNXR97172

2. DATP:uridine 5'-phosphotransferase (DATUP), EC 2.7.1.48
   DATP + Uridine → DADP + H+ + UMP  (cytosol)
   Genes: k141_53_311
   KEGG R01549; MetaNetX MNXR97177

3. DCMP deaminase (DCMPDA), EC 3.5.4.12
   DCMP + H2O + H+ → DUMP + Ammonium  (cytosol)
   Genes: k141_117_46
   Rhea 22924, 22925; KEGG R01663; MetaNetX MNXR97185

4. DGTP:cytidine 5'-phosphotransferase (DGTCY), EC 2.7.1.48
   Cytidine + DGTP → CMP + DGDP + H+  (cytosol)
   Genes: k141_53_311
   KEGG R02091; MetaNetX MNXR97326

5. DGTP:uridine 5'-phosphotransferase (DGTUP), EC 2.7.1.48
   DGTP + Uridine → DGDP + H+ + UMP  (cytosol)
   Genes: k141_53_311
   KEGG R01880; MetaNetX MNXR97351

6. Dihydropyrimidinase (DHPD), EC 3.5.2.2
   5,6-dihydrouracil + H2O → N-Carbamoyl-beta-alanine + H+  (cytosol)
   Genes: k141_32_21
   Rhea 16121, 16122; KEGG R02269; MetaNetX MNXR97432

7. Beta-ureidopropionase (BUPN), EC 3.5.1.6
   N-Carbamoyl-beta-alanine + H2O + 2 H+ → Beta-Alanine + CO2 + Ammonium  (cytosol)
   Genes: k141_119_29
   Rhea 11184, 11185; KEGG R00905; MetaNetX MNXR96347

8. DTTP:cytidine 5'-phosphotransferase (DTTGY), EC 2.7.1.48
   Cytidine + DTTP → CMP + DTDP + H+  (cytosol)
   Genes: k141_53_311
   KEGG R02096; MetaNetX MNXR97808

9. DTTP:uridine 5'-phosphotransferase (DTTUP), EC 2.7.1.48
   DTTP + Uridine → DTDP + H+ + UMP  (cytosol)
   Genes: k141_53_311
   KEGG R02097; MetaNetX MNXR97811

10. RNTR3_2
   CTP + Reduced FMN → DCTP + FMN C17H19N4O9P + H2O  (cytosol)
   Genes: k141_158_21

11. DCTP:cytidine 5'-phosphotransferase (DCTCP), EC 2.7.1.48
   Cytidine + DCTP → CMP + DCDP + H+  (cytosol)
   Genes: k141_53_311
   KEGG R02371; MetaNetX MNXR97200

12. DCTP:uridine 5'-phosphotransferase (DCTUP), EC 2.7.1.48
   DCTP + Uridine → DCDP + H+ + UMP  (cytosol)
   Genes: k141_53_311
   KEGG R02327; MetaNetX MNXR97206

13. RNTR4_2
   Reduced FMN + UTP → DUTP + FMN C17H19N4O9P + H2O  (cytosol)
   Genes: k141_158_21

14. DUTP:cytidine 5'-phosphotransferase (DUTCP), EC 2.7.1.48
   Cytidine + DUTP ⇌ CMP + DUDP + H+  (cytosol)
   Genes: k141_53_311
   KEGG R02372; MetaNetX MNXR97821

15. DUTP:uridine 5'-phosphotransferase (DUTUP), EC 2.7.1.48
   DUTP + Uridine → DUDP + H+ + UMP  (cytosol)
   Genes: k141_53_311
   KEGG R02332; MetaNetX MNXR97823

16. UTP:cytidine 5'-phosphotransferase (UTCY), EC 2.7.1.48
   Cytidine + UTP → CMP + H+ + UDP  (cytosol)
   Genes: k141_53_311
   KEGG R00516; MetaNetX MNXR105173

17. UTP:uridine 5'-phosphotransferase (UTUP), EC 2.7.1.48
   Uridine + UTP → H+ + UDP + UMP  (cytosol)
   Genes: k141_53_311
   KEGG R00967; MetaNetX MNXR105177

18. ITP:cytidine 5'-phosphotransferase (ITCY), EC 2.7.1.48
   Cytidine + ITP → CMP + H+ + IDP  (cytosol)
   Genes: k141_53_311
   KEGG R00962; MetaNetX MNXR100885

19. Pyruvate kinase(5) (PYK5), EC 2.7.1.40
   H+ + IDP + Phosphoenolpyruvate → ITP + Pyruvate  (cytosol)
   Genes: k141_53_229
   KEGG R00724; MetaNetX MNXR103374

20. Uridine kinase (ITP:Uridine) (URIK3), EC 2.7.1.48
   ITP + Uridine → H+ + IDP + UMP  (cytosol)
   Genes: k141_53_311
   KEGG R00970; MetaNetX MNXR105164

Genes: k141_119_29, k141_53_311, k141_117_46, k141_32_21, k141_53_229, k141_158_21